Path2Models BMID000000140614: Reactions with no subsystem (part 4 of 4)
Organism: Lactobacillus brevis (strain ATCC 367 / JCM 1170)
559 reactions and 305 genes.

415. RXN-14025
   UMP(2-) + H2O ⇌ uridine + phosphate  (intracellular)
   Genes: MetaCyc_GJ8S_40_MONOMER or MetaCyc_GJ8S_1186_MONOMER or MetaCyc_GJ8S_2142_MONOMER

416. MNXR21182_i
   4 H2O + 2 a peptidoglycan dimer (mycobacteria) ⇌ H(+) + a peptidoglycan with D,D cross-links (mycobacteria) + 4 D-alanine zwitterion + ω, mono-trans,octa-cis-decaprenyl diphosphate  (intracellular)
   Genes: MetaCyc_GJ8S_1489_MONOMER

417. MNXR21372_i, EC 2.4.1.-
   H(+) + ω, mono-trans,octa-cis-decaprenyl diphosphate + a peptidoglycan dimer (mycobacteria) ⇌ 2 N-acetylglucosamine--N-acetylmuramyl-(pentapeptide) pyrophosphoryl-decaprenol  (intracellular)
   Genes: MetaCyc_GJ8S_1489_MONOMER

418. MNXR21181_i
   4 H2O + 2 a peptidoglycan dimer (mycobacteria) ⇌ H(+) + a peptidoglycan with L,D cross-links (mycobacteria) + 4 D-alanine zwitterion + ω, mono-trans,octa-cis-decaprenyl diphosphate  (intracellular)

419. MNXR62356_i, EC 3.4.16.-
   H(+) + a peptidoglycan tetramer with L,D cross-links (L-lys-D-Asn-L-Lys) + 4 D-alanine zwitterion + Undecaprenyl diphosphate ⇌ 2 a peptidoglycan dimer (tetrapeptide) + 3 H2O  (intracellular)
   Genes: MetaCyc_GJ8S_513_MONOMER

420. Phosphoenolpyruvate:glycerone phosphotransferase, EC 2.7.1.121
   pyruvate + glycerone phosphate ⇌ glycerone + phosphoenolpyruvate  (intracellular)
   Genes: MetaCyc_GJ8S_1551_MONOMER

421. MNXR62608_i, EC 4.1.1.32
   CO(2) + phosphoenolpyruvate + IDP ⇌ ITP(3-) + oxaloacetate  (intracellular)
   Genes: MetaCyc_GJ8S_1915_MONOMER

422. superoxide:superoxide oxidoreductase, EC 1.15.1.1
   2 H(+) + 2 superoxide ⇌ hydrogen peroxide + dioxygen  (intracellular)

423. MNXR55516_i, EC 1.1.5.3, 1.1.99.5
   Ubiquinone-8 + sn-glycerol 3-phosphate(2-) ⇌ ubiquinol-8 + glycerone phosphate  (intracellular)
   Genes: MetaCyc_GJ8S_643_MONOMER

424. MNXR49865_i, EC 1.1.5.3
   glycerone phosphate + an electron-transfer-related quinol ⇌ an electron-transfer-related quinone + sn-glycerol 3-phosphate(2-)  (intracellular)
   Genes: MetaCyc_GJ8S_643_MONOMER

425. MNXR49847_i, EC 1.6.5.10
   H(+) + an electron-transfer-related quinone + NADPH ⇌ NADP(+) + an electron-transfer-related quinol  (intracellular)
   Genes: MetaCyc_GJ8S_76_MONOMER or MetaCyc_GJ8S_745_MONOMER or MetaCyc_GJ8S_816_MONOMER or MetaCyc_GJ8S_874_MONOMER or MetaCyc_GJ8S_1912_MONOMER or MetaCyc_GJ8S_1936_MONOMER

426. NADPH2:quinone oxidoreductase, EC 1.6.5.5
   a quinone + NADPH ⇌ NADP(+) + semiquinone  (intracellular)
   Genes: MetaCyc_GJ8S_76_MONOMER or MetaCyc_GJ8S_745_MONOMER or MetaCyc_GJ8S_816_MONOMER or MetaCyc_GJ8S_874_MONOMER or MetaCyc_GJ8S_1912_MONOMER or MetaCyc_GJ8S_1936_MONOMER

427. MNXR61626_i, EC 1.1.1.157
   H(+) + NADPH + acetoacetyl-CoA ⇌ (S)-3-hydroxybutanoyl-CoA(4-) + NADP(+)  (intracellular)
   Genes: MetaCyc_GJ8S_594_MONOMER

428. MNXR62064_i, EC 2.7.8.20
   an MDO-6-(glycerophospho)-D-glucose + 1,2-diacyl-sn-glycerol ⇌ an MDO-O-glucose + sn-glycerol 3-phosphate(2-)  (intracellular)
   Genes: MetaCyc_GJ8S_1546_MONOMER or MetaCyc_GJ8S_1812_MONOMER

429. MNXR20623_i, EC 2.7.8.21
   an MDO-6-(glycerophospho)-D-glucose + an MDO-O-glucose ⇌ an MDO-6-(glycerophospho)-D-glucose + an MDO-O-glucose  (intracellular)
   Genes: MetaCyc_GJ8S_1546_MONOMER or MetaCyc_GJ8S_1812_MONOMER

430. MNXR63856_i
   sn-glycerol 1-phosphate(2-) + a diacylglycerol prolipoprotein ⇌ a prolipoprotein + sn-glycerol 3-phosphate(2-)  (intracellular)
   Genes: MetaCyc_GJ8S_642_MONOMER

431. MNXR63889_i
   H(+) + ADP + 3-(3-sn-phosphatidyl)-sn-glycerol 1-phosphate ⇌ ATP + sn-glycerol 3-phosphate(2-)  (intracellular)
   Genes: MetaCyc_GJ8S_1628_MONOMER

432. RXN-13805
   hexadecanedioyl-CoA: C37H60N7O19P3S + sn-glycerol 3-phosphate(2-) ⇌ CoA + 1-C16:0-DCA-2-LPA: C19H35O9P  (intracellular)
   Genes: MetaCyc_GJ8S_954_MONOMER

433. MNXR1047_i, EC 1.11.1.6
   2 H2O + acetaldehyde ⇌ hydrogen peroxide + ethanol  (intracellular)
   Genes: MetaCyc_GJ8S_906_MONOMER

434. MNXR55353_i, EC 6.2.1.3
   diphosphate(3-) + (Z)-15-tetracosenoyl-CoA + AMP ⇌ CoA + ATP + nervonate  (intracellular)
   Genes: MetaCyc_GJ8S_67_MONOMER

435. MNXR64141_i, EC 6.2.1.-
   diphosphate(3-) + AMP + a 3-methyl-branched 2,3,4-saturated fatty acyl-CoA ⇌ CoA + ATP + a 3-methyl-branched 2,3,4-saturated fatty acid  (intracellular)
   Genes: MetaCyc_GJ8S_67_MONOMER

436. MNXR2015_i, EC 6.2.1.3
   diphosphate(3-) + AMP + linoleoyl-CoA(4-) ⇌ CoA + linoleate + ATP  (intracellular)
   Genes: MetaCyc_GJ8S_67_MONOMER

437. RXN66-483
   a 2-methyl branched 2,3,4-saturated fatty acid: + CoA + ATP ⇌ a 2-methyl branched 2,3,4-saturated fatty acyl-CoA: + diphosphate(3-) + AMP  (intracellular)
   Genes: MetaCyc_GJ8S_67_MONOMER

438. MNXR1994_i, EC 6.2.1.3
   caprate + CoA + ATP ⇌ diphosphate(3-) + AMP + decanoyl-CoA  (intracellular)
   Genes: MetaCyc_GJ8S_67_MONOMER

439. MNXR62726_i, EC 6.2.1.3
   diphosphate(3-) + AMP + eicosapentaenoyl-CoA ⇌ CoA + all-cis-5,8,11,14,17-icosapentaenoate + ATP  (intracellular)
   Genes: MetaCyc_GJ8S_67_MONOMER

440. MNXR55347_i, EC 6.2.1.3
   diphosphate(3-) + AMP + α-linolenoyl-CoA ⇌ CoA + ATP + alpha-linolenate  (intracellular)
   Genes: MetaCyc_GJ8S_67_MONOMER

441. MNXR2041_i, EC 6.2.1.2, 6.2.1.3
   diphosphate(3-) + AMP + octanoyl-CoA(4-) ⇌ CoA + ATP + octanoate  (intracellular)
   Genes: MetaCyc_GJ8S_67_MONOMER

442. MNXR20704_i, EC 1.2.1.3
   H2O + octanal + NAD(+) ⇌ 2 H(+) + NADH(2-) + octanoate  (intracellular)

443. MNXR22917_i, EC 1.8.1.4
   H(+) + NADH(2-) + a [2-oxoglutarate dehydrogenase E2 protein] N6-lipoyl-L-lysine ⇌ a [2-oxoglutarate dehydrogenase E2 protein] N6-dihydrolipoyl-L-lysine + NAD(+)  (intracellular)

444. MNXR22345_i, EC 1.1.1.35
   H(+) + NADH(2-) + 3-[(3aS,4S,5R,7aS)-5-hydroxy-7a-methyl-1-oxo-octahydro-1H-inden-4-yl]-3-oxopropanoyl-CoA ⇌ NAD(+) + 3-[(3aS,4S,5R,7aS)-5-hydroxy-7a-methyl-1-oxo-octahydro-1H-inden-4-yl]-3-hydroxypropanoyl-CoA  (intracellular)

445. MNXR22344_i, EC 4.2.1.-
   H2O + (2E)-3-[(3aS,4S,5R,7aS)-5-hydroxy-7a-methyl-1-oxo-octahydro-1H-inden-4-yl]prop-2-enoyl-CoA ⇌ 3-[(3aS,4S,5R,7aS)-5-hydroxy-7a-methyl-1-oxo-octahydro-1H-inden-4-yl]-3-hydroxypropanoyl-CoA  (intracellular)

446. MNXR21100_i, EC 1.1.1.1
   H(+) + NADH(2-) + 3-methoxy-4-hydroxyphenylglycolaldehyde ⇌ 3-methoxy-4-hydroxyphenylglycol + NAD(+)  (intracellular)
   Genes: MetaCyc_GJ8S_119_MONOMER or MetaCyc_GJ8S_254_MONOMER or MetaCyc_GJ8S_1019_MONOMER

447. MNXR22914_i, EC 1.1.1.1
   H(+) + NADH(2-) + 3-methylthiopropanal ⇌ 3-methylthiopropanol + NAD(+)  (intracellular)
   Genes: MetaCyc_GJ8S_119_MONOMER or MetaCyc_GJ8S_254_MONOMER or MetaCyc_GJ8S_1019_MONOMER

448. Secondary_alcohol:NAD+ oxidoreductase, EC 1.1.1.1, 1.1.1.-
   H(+) + NADH(2-) + ketone ⇌ a secondary alcohol + NAD(+)  (intracellular)
   Genes: MetaCyc_GJ8S_119_MONOMER or MetaCyc_GJ8S_254_MONOMER or MetaCyc_GJ8S_1019_MONOMER

449. RXN66-478
   phytol + NAD(+) ⇌ phytenal: C20H38O + NADH(2-) + H(+)  (intracellular)
   Genes: MetaCyc_GJ8S_119_MONOMER or MetaCyc_GJ8S_254_MONOMER or MetaCyc_GJ8S_1019_MONOMER

450. 3-Methylbutanol:NAD(P) oxidoreductase, EC 1.1.1.1, 1.1.1.265
   H(+) + NADH(2-) + 3-methylbutanal ⇌ isoamylol + NAD(+)  (intracellular)
   Genes: MetaCyc_GJ8S_119_MONOMER or MetaCyc_GJ8S_254_MONOMER or MetaCyc_GJ8S_1019_MONOMER

451. MNXR22689_i, EC 1.1.1.1
   H(+) + NADH(2-) + 3-indoleglycolaldehyde ⇌ NAD(+) + indole-3-glycol  (intracellular)
   Genes: MetaCyc_GJ8S_119_MONOMER or MetaCyc_GJ8S_254_MONOMER or MetaCyc_GJ8S_1019_MONOMER

452. MNXR22908_i, EC 1.1.1.1
   H(+) + NADH(2-) + 2-methylbutanal ⇌ 2-methylbutan-1-ol + NAD(+)  (intracellular)
   Genes: MetaCyc_GJ8S_119_MONOMER or MetaCyc_GJ8S_254_MONOMER or MetaCyc_GJ8S_1019_MONOMER

453. MNXR21032_i, EC 1.1.1.1
   H(+) + NADH(2-) + (5-hydroxyindol-3-yl)acetaldehyde ⇌ NAD(+) + 5-hydroxytryptophol  (intracellular)
   Genes: MetaCyc_GJ8S_119_MONOMER or MetaCyc_GJ8S_254_MONOMER or MetaCyc_GJ8S_1019_MONOMER

454. MNXR62414_i, EC 1.2.1.3
   2 H(+) + NADH(2-) + (2-trans-6-trans)-farnesoate ⇌ (2E,6E)-farnesal + H2O + NAD(+)  (intracellular)

455. MNXR22555_i, EC 1.2.1.3
   H2O + D-glyceraldehyde 3-phosphate + NAD(+) ⇌ 2 H(+) + NADH(2-) + 3-phospho-D-glycerate  (intracellular)
   Genes: MetaCyc_GJ8S_323_MONOMER

456. MNXR24001_i, EC 1.2.1.3
   H2O + NAD(+) + 3-dimethylsulfoniopropionaldehyde ⇌ 2 H(+) + NADH(2-) + S,S-dimethyl-beta-propiothetin  (intracellular)
   Genes: MetaCyc_GJ8S_323_MONOMER

457. RXN66-479
   phytenal: C20H38O + NAD(+) + H2O ⇌ phytenate: C20H37O2 + NADH(2-) + 2 H(+)  (intracellular)

458. R04049, EC 1.1.1.125
   H(+) + NADH(2-) + 3-dehydro-2-deoxy-D-gluconate ⇌ 2-deoxy-D-gluconate + NAD(+)  (intracellular)
   Genes: MetaCyc_GJ8S_326_MONOMER

459. RXN0-7024
   (-)-ureidoglycolate + NAD(+) ⇌ oxalurate + NADH(2-) + H(+)  (intracellular)

460. MNXR24126_i
   diphosphate(3-) + AMP + a tRNA 2-thiouridine34 + a [TusE sulfur carrier protein]-L-cysteine ⇌ a tRNA uridine34 + a [TusE sulfur carrier protein]-S-sulfanylcysteine + ATP  (intracellular)
   Genes: MetaCyc_GJ8S_1434_MONOMER

461. MNXR64146_i, EC 6.2.1.-
   diphosphate(3-) + AMP + a (R)-2-hydroxy straight chain 2,3,4-saturated fatty acyl CoA ⇌ CoA + ATP + a (R)-2-hydroxy straight chain 2,3,4-saturated fatty acid  (intracellular)

462. MNXR63935_i, EC 2.5.1.75
   Dimethylallyl diphosphate + polynucleotide ⇌ diphosphate(3-) + a tRNA containing N6-dimethylallyladenosine  (intracellular)
   Genes: MetaCyc_GJ8S_992_MONOMER

463. diphosphate phosphohydrolase, EC 3.6.1.1
   H(+) + 2 phosphate ⇌ diphosphate(3-) + H2O  (intracellular)
   Genes: MetaCyc_GJ8S_807_MONOMER

464. MNXR24017_i, EC 2.7.7.73
   diphosphate(3-) + a carboxy-adenylated-[ThiS sulfur-carrier protein] ⇌ a ThiS sulfur-carrier protein + ATP  (intracellular)

465. MNXR24802_i, EC 2.8.1.10
   2-iminoacetate + 1-deoxy-D-xylulose 5-phosphate(2-) + a thiocarboxy-adenylated-[ThiS-Protein] ⇌ a ThiS sulfur-carrier protein + 2 H2O + (R,Z)- 2-(2-carboxy-4-methylthiazol-5(2H)-ylidene)ethyl phosphate  (intracellular)

466. MNXR20332_i, EC 5.3.3.8
   a cis-3-enoyl-CoA ⇌ a trans-2-enoyl-CoA  (intracellular)

467. MNXR63001_i
   L-glutamate + N-acetylglutaminylglutamine amide ⇌ L-glutamine zwitterion + N-acetylglutaminylglutamine  (intracellular)
   Genes: MetaCyc_GJ8S_235_MONOMER or MetaCyc_GJ8S_1293_MONOMER

468. MNXR57541_i, EC 2.1.1.221
   H(+) + S-adenosyl-L-homocysteine + N1-methylguanine9 in tRNA ⇌ guanine9 in tRNA + S-adenosyl-L-methionine  (intracellular)
   Genes: MetaCyc_GJ8S_940_MONOMER

469. MNXR57540_i, EC 2.1.1.228
   H(+) + S-adenosyl-L-homocysteine + N1-methylguanine37 in tRNA ⇌ guanine37 in tRNA + S-adenosyl-L-methionine  (intracellular)
   Genes: MetaCyc_GJ8S_940_MONOMER

470. MNXR61999_i, EC 1.1.2.3
   (S)-lactate + 2 ferricytochrome c ⇌ 2 a reduced c-type cytochrome + pyruvate  (intracellular)
   Genes: MetaCyc_GJ8S_514_MONOMER

471. MNXR61920_i, EC 1.1.2.4
   2 H(+) + 2 a reduced c-type cytochrome + pyruvate ⇌ 2 ferricytochrome c + (R)-lactate  (intracellular)
   Genes: MetaCyc_GJ8S_201_MONOMER or MetaCyc_GJ8S_1406_MONOMER

472. MNXR64187_i, EC 6.2.1.5
   ADP + phosphate + succinyl-CoA ⇌ CoA + succinate(2-) + ATP  (intracellular)

473. MNXR61606_i, EC 2.6.1.57
   2-oxoglutarate + aromatic amino acid ⇌ L-glutamate + an aromatic oxo-acid  (intracellular)
   Genes: MetaCyc_GJ8S_855_MONOMER

474. MNXR37935_i, EC 6.3.2.17
   a 5,10-methylene-tetrahydrofolate + ATP + L-glutamate ⇌ a 5,10-methylene-tetrahydrofolate + ADP + phosphate  (intracellular)
   Genes: MetaCyc_GJ8S_1252_MONOMER

475. MNXR37110_i, EC 6.3.2.17
   ATP + an N10-formyl-tetrahydrofolate + L-glutamate ⇌ ADP + an N10-formyl-tetrahydrofolate + phosphate  (intracellular)
   Genes: MetaCyc_GJ8S_1252_MONOMER

476. MNXR22734_i, EC 6.3.4.3
   ADP + an N10-formyl-tetrahydrofolate + phosphate ⇌ a tetrahydrofolate-glutamate + ATP + formate  (intracellular)
   Genes: MetaCyc_GJ8S_834_MONOMER

477. Formyl-L-methionyl peptide amidohydrolase, EC 3.5.1.88
   H2O + formyl-L-methionyl peptide ⇌ H(+) + formate + methionyl peptide  (intracellular)
   Genes: MetaCyc_GJ8S_1411_MONOMER or MetaCyc_GJ8S_1990_MONOMER

478. MNXR37108_i, EC 6.3.2.17
   a tetrahydrofolate-glutamate + ATP + L-glutamate ⇌ a tetrahydrofolate-glutamate + ADP + phosphate  (intracellular)
   Genes: MetaCyc_GJ8S_1252_MONOMER

479. MNXR444_i, EC 4.2.1.3
   H2O + cis-aconitate(3-) ⇌ D-threo-isocitrate(3-)  (intracellular)

480. MNXR20661_i, EC 4.2.1.28
   H2O + propanal ⇌ (S)-propane-1,2-diol  (intracellular)
   Genes: MetaCyc_GJ8S_1605_MONOMER or MetaCyc_GJ8S_1613_MONOMER or MetaCyc_GJ8S_1615_MONOMER

481. R09093
   (6R)-5,10-methylenetetrahydrofolate + H2O ⇌ formaldehyde + (6S)-5,6,7,8-tetrahydrofolate  (intracellular)

482. MNXR62026_i, EC 2.1.2.9
   (6S)-5,6,7,8-tetrahydrofolate + N-formylmethionyl-tRNA(fMet) ⇌ 10-formyltetrahydrofolate(2-) + L-methionyl-tRNA(fMet)  (intracellular)
   Genes: MetaCyc_GJ8S_965_MONOMER

483. MNXR62024_i, EC 1.3.8.-
   H(+) + isobutyryl-CoA + FAD ⇌ H(+) + FADH2 + methylacrylyl-CoA  (intracellular)
   Genes: MetaCyc_GJ8S_1909_MONOMER

484. MNXR62029_i, EC 4.2.1.17
   H2O + methylacrylyl-CoA ⇌ 3-hydroxy-2-methylpropanoyl-CoA(4-)  (intracellular)

485. 3-Hydroxy-2-methylpropanoyl-CoA hydrolase, EC 3.1.2.4
   H(+) + CoA + 3-hydroxy-2-isobutyrate ⇌ 3-hydroxy-2-methylpropanoyl-CoA(4-) + H2O  (intracellular)

486. MNXR9881_i, EC 3.6.1.5
   2 H2O + CTP(3-) ⇌ H(+) + 2 H(+) + CMP + 2 phosphate  (intracellular)

487. MNXR2850_i, EC 5.3.1.12
   D-galacturonate ⇌ D-tagaturonate  (intracellular)
   Genes: MetaCyc_GJ8S_135_MONOMER or MetaCyc_GJ8S_150_MONOMER

488. MNXR4586_i, EC 2.7.1.16, 2.7.1.47
   H(+) + D-ribulose 5-phosphate(2-) + ADP ⇌ ATP + D-ribulose  (intracellular)

489. MNXR20037_i, EC 5.3.3.14
   a cis-Δ3-decenoyl-[acp] ⇌ a trans-Δ2-decenoyl-[acp]  (intracellular)

490. MNXR63873_i, EC 2.7.7.-
   single-stranded DNA ⇌ a short RNA Segment  (intracellular)
   Genes: MetaCyc_GJ8S_755_MONOMER

491. MNXR21853_i, EC 2.7.1.171
   H(+) + a [protein]-N6-(3-O-phospho-D-fructosyl)-L-lysine + ADP ⇌ a [protein]-N6-D-fructosyl-L-lysine + ATP  (intracellular)
   Genes: MetaCyc_GJ8S_731_MONOMER

492. MNXR24016_i
   a ThiI sulfur-carrier protein + AMP + a thiocarboxy-adenylated-[ThiS-Protein] ⇌ a [ThiI sulfur-carrier protein]-S-sulfanylcysteine + a carboxy-adenylated-[ThiS sulfur-carrier protein]  (intracellular)

493. MNXR49832_i, EC 2.8.1.7
   L-cysteine zwitterion + a [ThiI sulfur-carrier protein]-L-cysteine ⇌ a [ThiI sulfur-carrier protein]-S-sulfanylcysteine + L-alanine zwitterion  (intracellular)
   Genes: MetaCyc_GJ8S_1256_MONOMER or MetaCyc_GJ8S_1436_MONOMER

494. MNXR24160_i, EC 2.8.1.7
   L-cysteine zwitterion + an L-cysteine desulfurase ⇌ L-alanine zwitterion + an [L-cysteine desulfurase]-S-sulfanyl-L-cysteine  (intracellular)
   Genes: MetaCyc_GJ8S_1256_MONOMER or MetaCyc_GJ8S_1436_MONOMER

495. MNXR49618_i
   an L-cysteine desulfurase + S-sulfanyl-[acceptor] ⇌ an [L-cysteine desulfurase]-S-sulfanyl-L-cysteine + a sulfur acceptor  (intracellular)
   Genes: MetaCyc_GJ8S_1256_MONOMER or MetaCyc_GJ8S_1436_MONOMER

496. MNXR22265_i
   AMP + an L-cysteine desulfurase + a thiocarboxy-adenylated-[ThiS-Protein] ⇌ an [L-cysteine desulfurase]-S-sulfanyl-L-cysteine + a carboxy-adenylated-[ThiS sulfur-carrier protein]  (intracellular)

497. MNXR62633_i, EC 2.8.1.7
   H(+) + L-cysteine zwitterion + a sulfur acceptor ⇌ L-alanine zwitterion + S-sulfanyl-[acceptor]  (intracellular)
   Genes: MetaCyc_GJ8S_1256_MONOMER or MetaCyc_GJ8S_1436_MONOMER

498. MNXR24150_i, EC 4.4.1.-
   H2O + 3-sulfino-L-alanine ⇌ L-alanine zwitterion + HSO(3)(-)  (intracellular)
   Genes: MetaCyc_GJ8S_1256_MONOMER or MetaCyc_GJ8S_1436_MONOMER

499. MNXR23192_i
   H(+) + HSO(3)(-) ⇌ HSO(3)(-)  (intracellular)

500. MNXR62122_i, EC 2.7.1.16
   H(+) + L-xylulose 5-phosphate(2-) + ADP ⇌ L(or D)-ribulose + ATP  (intracellular)
   Genes: MetaCyc_GJ8S_1742_MONOMER

501. MNXR5448_i, EC 2.7.1.16
   H(+) + ADP + L-ribulose 5-phosphate(2-) ⇌ ATP + L-ribulose  (intracellular)

502. MNXR5440_i, EC 5.3.1.4
   L-ribulose ⇌ L-arabinopyranose  (intracellular)
   Genes: MetaCyc_GJ8S_1740_MONOMER

503. MNXR9190_i, EC 5.4.99.25
   a tRNA pseudouridine55 ⇌ a tRNA uridine55  (intracellular)
   Genes: MetaCyc_GJ8S_168_MONOMER or MetaCyc_GJ8S_832_MONOMER or MetaCyc_GJ8S_1471_MONOMER or MetaCyc_GJ8S_1659_MONOMER or MetaCyc_GJ8S_1736_MONOMER

504. MNXR36219_i, EC 2.7.1.145
   2'-deoxynucleoside 5'-phosphate (0) + ADP ⇌ ATP + deoxyribonucleoside  (intracellular)
   Genes: MetaCyc_GJ8S_1520_MONOMER or MetaCyc_GJ8S_1711_MONOMER

505. MNXR20792_i
   (S)-4,5-dihydroxypentane-2,3-dione ⇌ (2S,4S)-2-methyl-2,4-dihydroxydihydrofuran-3-one  (intracellular)

506. MNXR20794_i
   H2O + (2S,4S)-2-methyl-2,4-dihydroxydihydrofuran-3-one ⇌ (2S,4S)-2-methyl-2,3,3,4-tetrahydroxytetrahydrofuran  (intracellular)

507. MNXR24096_i, EC 1.14.13.105
   H(+) + 3-isopropenyl-6-oxoheptanoate ⇌ 7-hydroxy-4-isopropenyl-7-methyloxepan-2-one  (intracellular)

508. MNXR62124_i
   (S)-4,5-dihydroxypentane-2,3-dione ⇌ (2R,4S)-2-methyl-2,4-dihydroxydihydrofuran-3-one  (intracellular)

509. MNXR62125_i
   H2O + (2R,4S)-2-methyl-2,4-dihydroxydihydrofuran-3-one ⇌ (2R,4S)-2-methyltetrahydrofuran-2,3,3,4-tetrol  (intracellular)

510. MNXR63184_i
   2-acylglycerol ⇌ a monoacylglycerol  (intracellular)

511. MNXR21031_i
   (5-hydroxyindol-3-yl)acetaldehyde + L-cysteine zwitterion ⇌ 5-hydroxyindole thiazolidine carboxylate + H2O  (intracellular)

512. MNXR61727_i, EC 3.2.1.8
   H2O + a (1→4)-β-D-xylan ⇌ xylotetraose  (intracellular)
   Genes: MetaCyc_GJ8S_276_MONOMER or MetaCyc_GJ8S_2270_MONOMER

513. MNXR61705_i, EC 3.2.1.37
   H2O + xylotetraose ⇌ beta-D-xylose  (intracellular)
   Genes: MetaCyc_GJ8S_375_MONOMER or MetaCyc_GJ8S_1748_MONOMER or MetaCyc_GJ8S_2285_MONOMER

514. MNXR37949_i, EC 3.2.1.177
   H2O + xylan ⇌ alpha-D-xylose  (intracellular)
   Genes: MetaCyc_GJ8S_462_MONOMER

515. MNXR61658_i, EC 3.1.26.8
   5S rRNA precursor + 2 H2O ⇌ a mature 5S-rRNA + 2 oligonucleotide  (intracellular)
   Genes: MetaCyc_GJ8S_457_MONOMER

516. D-ribose pyranase, EC 5.-.-.-, 5.4.99.-, 5.5.1.n1
   beta-D-ribopyranose ⇌ beta-D-ribose  (intracellular)
   Genes: MetaCyc_GJ8S_1589_MONOMER

517. MNXR63914_i, EC 3.2.1.-
   alpha-lactose ⇌ beta-(1->6)-galactobiose  (intracellular)
   Genes: MetaCyc_GJ8S_465_MONOMER or MetaCyc_GJ8S_2258_MONOMER or MetaCyc_GJ8S_2259_MONOMER

518. ATP:1,6-anhydro-N-acetylmuramate 6-phosphotransferase, EC 2.7.1.170
   H2O + 1,6-anhydro-N-acetyl-beta-muramate + ATP ⇌ H(+) + N-acetyl-beta-muramate 6-phosphate + ADP  (intracellular)

519. MNXR61838_i, EC 5.99.1.3
   ATP + double-stranded DNA ⇌ a negatively supercoiled DNA + ADP + phosphate  (intracellular)
   Genes: MetaCyc_GJ8S_5_MONOMER or MetaCyc_GJ8S_6_MONOMER

520. MNXR20040_i, EC 5.99.1.2
   a negatively supercoiled DNA ⇌ a relaxed DNA  (intracellular)
   Genes: MetaCyc_GJ8S_804_MONOMER or MetaCyc_GJ8S_805_MONOMER or MetaCyc_GJ8S_798_MONOMER

521. MNXR20567_i, EC 2.7.1.59
   H(+) + N-acetyl-D-glucosamine 6-phosphate + ADP ⇌ N-acetyl-beta-D-glucosamine + ATP  (intracellular)

522. MNXR63859_i, EC 3.1.11.5
   double-stranded DNA ⇌ a 5'-phosphooligonucleotide  (intracellular)
   Genes: MetaCyc_GJ8S_1431_MONOMER

523. MNXR49556_i
   an epoxyqueuosine34 in tRNA ⇌ queuosine at position 34 of a tRNA  (intracellular)

524. MNXR49336_i, EC 5.2.1.8
   peptidylproline (ω = 180) ⇌ peptidylproline (ω = 0)  (intracellular)
   Genes: MetaCyc_GJ8S_1174_MONOMER or MetaCyc_GJ8S_1484_MONOMER

525. MNXR19817_i, EC 3.2.2.24
   ADP-D-ribosyl-(dinitrogen reductase) ⇌ a dinitrogen reductase + ADP-D-ribose  (intracellular)
   Genes: MetaCyc_GJ8S_51_MONOMER or MetaCyc_GJ8S_2235_MONOMER

526. MNXR61714_i, EC 3.2.1.55
   H2O + a (1->5)-α-L-arabinan oligosaccharide ⇌ beta-L-arabinofuranose  (intracellular)
   Genes: MetaCyc_GJ8S_1750_MONOMER or MetaCyc_GJ8S_2221_MONOMER

527. MNXR48354_i, EC 5.4.99.12
   a tRNA pseudouridine38-40 ⇌ a tRNA uridine38-40  (intracellular)
   Genes: MetaCyc_GJ8S_1333_MONOMER

528. cyclic bis(3->5')diguanylate 3-guanylylhydrolase, EC 3.1.4.52
   H2O + c-di-GMP(2-) ⇌ H(+) + pGpG(3-)  (intracellular)
   Genes: MetaCyc_GJ8S_206_MONOMER or MetaCyc_GJ8S_563_MONOMER or MetaCyc_GJ8S_1302_MONOMER

529. MNXR19809_i, EC 3.2.1.99
   a (1->5)-α-L-arabinan oligosaccharide ⇌ an L-arabinan + H2O  (intracellular)

530. MNXR19655_i, EC 3.1.22.4
   DNA combined with exogenous DNA to form a recombinational junction ⇌ resolution of recombinational junction formation of two intact strands  (intracellular)
   Genes: MetaCyc_GJ8S_1230_MONOMER

531. MNXR24194_i, EC 5.99.1.-
   a DNA segment ⇌ a DNA segment in reverse orientation  (intracellular)
   Genes: MetaCyc_GJ8S_1237_MONOMER

532. MNXR62919_i, EC 3.1.3.27
   H2O + phosphatidylglycerophosphate (1-octadecenoyl(9Z), 2-palmitoyl) ⇌ phosphate + 1-18:1-2-16:0-phosphatidylglycerol  (intracellular)
   Genes: MetaCyc_GJ8S_1175_MONOMER

533. MNXR63871_i
   ADP + single-stranded DNA + phosphate ⇌ a supercoiled duplex DNA + ATP  (intracellular)
   Genes: MetaCyc_GJ8S_20_MONOMER or MetaCyc_GJ8S_955_MONOMER or MetaCyc_GJ8S_1128_MONOMER

534. RXN-14026
   CMP + H2O ⇌ cytidine + phosphate  (intracellular)
   Genes: MetaCyc_GJ8S_40_MONOMER or MetaCyc_GJ8S_1186_MONOMER or MetaCyc_GJ8S_2142_MONOMER

535. MNXR24139_i, EC 3.2.2.23
   an AP(apurinic or apyrimidinic) site created by glycosylic bond cleavage ⇌ a damaged DNA (purine or pyrimidine)  (intracellular)
   Genes: MetaCyc_GJ8S_1041_MONOMER

536. MNXR24206_i, EC 2.7.7.-
   an insertion sequence element IS30 ⇌ an insertion sequence IS30 with integrated transposon  (intracellular)
   Genes: MetaCyc_GJ8S_45_MONOMER or MetaCyc_GJ8S_194_MONOMER or MetaCyc_GJ8S_1307_MONOMER or MetaCyc_GJ8S_1308_MONOMER or MetaCyc_GJ8S_1493_MONOMER or MetaCyc_GJ8S_1494_MONOMER or MetaCyc_GJ8S_1509_MONOMER or MetaCyc_GJ8S_1921_MONOMER or MetaCyc_GJ8S_2037_MONOMER or MetaCyc_GJ8S_2073_MONOMER or MetaCyc_GJ8S_2134_MONOMER

537. MNXR23438_i
   H2O + 7H-purine ⇌ 2 H(+) + 8-hydroxypurine  (intracellular)

538. MNXR23439_i
   H2O + 8-hydroxypurine ⇌ 6,8-dihydroxypurine  (intracellular)

539. MNXR23436_i
   H2O + hypoxanthine ⇌ 6,8-dihydroxypurine  (intracellular)

540. MNXR63612_i
   H2O + 6,8-dihydroxypurine ⇌ 4 H(+) + urate  (intracellular)

541. MNXR2316_i, EC 6.3.3.2
   (6R)-5,10-methenyltetrahydrofolate + ADP + phosphate ⇌ (6S)-5-formyltetrahydrofolate(2-) + ATP  (intracellular)
   Genes: MetaCyc_GJ8S_999_MONOMER

542. MNXR20666_i, EC 3.1.3.48
   H2O + a protein-L-tyrosine phosphate ⇌ a [protein]-L-tyrosine + phosphate  (intracellular)
   Genes: MetaCyc_GJ8S_231_MONOMER or MetaCyc_GJ8S_499_MONOMER or MetaCyc_GJ8S_887_MONOMER or MetaCyc_GJ8S_1598_MONOMER or MetaCyc_GJ8S_1644_MONOMER or MetaCyc_GJ8S_1998_MONOMER or MetaCyc_GJ8S_2036_MONOMER

543. MNXR19648_i, EC 3.1.21.2
   an AP(apurinic or apyrimidinic) site created by glycosylic bond cleavage ⇌ AP site removed from DNA  (intracellular)
   Genes: MetaCyc_GJ8S_742_MONOMER

544. MNXR49662_i, EC 3.2.1.4
   cellodextrin ⇌ cellulose + H2O  (intracellular)
   Genes: MetaCyc_GJ8S_1968_MONOMER

545. MNXR61873_i, EC 3.1.1.29
   H2O + N-substituted aminoacyl-tRNA ⇌ an N-substituted amino acid + polynucleotide  (intracellular)
   Genes: MetaCyc_GJ8S_515_MONOMER

546. MNXR63853_i
   polynucleotide ⇌ tRNA containing 5,6-dihydrouridine  (intracellular)
   Genes: MetaCyc_GJ8S_245_MONOMER or MetaCyc_GJ8S_525_MONOMER

547. MNXR62606_i, EC 3.1.1.29
   H2O + Asn-tRNA(Asn) ⇌ 2 H(+) + L-asparagine zwitterion + tRNA(Asn)  (intracellular)
   Genes: MetaCyc_GJ8S_515_MONOMER

548. MNXR24228_i, EC 3.5.1.28
   GlcNAc-1,6-anhMurNAc-L-Ala-γ-D-Glu-DAP-D-Ala + H2O ⇌ N-acetyl-β-D-glucosamine(anhydrous)-N-acetylmuramate + L-alanyl-gamma-D-glutamyl-meso-diaminopimelate-D-alanine  (intracellular)
   Genes: MetaCyc_GJ8S_366_MONOMER or MetaCyc_GJ8S_732_MONOMER or MetaCyc_GJ8S_884_MONOMER or MetaCyc_GJ8S_1496_MONOMER or MetaCyc_GJ8S_1883_MONOMER

549. ATP:protein phosphotransferase, EC 2.7.1.13, 2.7.11.1, 2.7.11.10, 2.7.11.11, 2.7.11.12, 2.7.11.13, 2.7.11.17, 2.7.11.21, 2.7.11.22, 2.7.11.24, 2.7.11.25, 2.7.11.30, 2.7.11.8, 2.7.11.9, 2.7.12.1, 2.7.12.2
   ATP + protein polypeptide chain ⇌ a phosphoprotein + ADP  (intracellular)
   Genes: MetaCyc_GJ8S_641_MONOMER or MetaCyc_GJ8S_962_MONOMER or MetaCyc_GJ8S_1875_MONOMER

550. BIOMASS_REACTION
   glycine + L-tyrosine zwitterion + L-aspartate(1-) + L-lysinium(1+) + L-threonine zwitterion + L-isoleucine zwitterion + L-leucine zwitterion + L-valine zwitterion + L-argininium(1+) + L-asparagine zwitterion + glutamate(1-) + L-glutamine zwitterion + L-proline + L-histidine zwitterion + L-alanine zwitterion + L-serine + L-cysteine zwitterion + L-methionine zwitterion + L-phenylalanine + L-tryptophan zwitterion + AMP + GMP(3-) + CMP + UMP(2-) + dAMP + dGMP(2-) + dCMP(2-) + dTMP + glycogen + ATP → ADP + phosphate + biomass  (biomass)

551. MNXR20341_i, EC 3.6.1.11
   H2O + long chain polyphosphate ⇌ long chain polyphosphate + phosphate  (intracellular)
   Genes: MetaCyc_GJ8S_449_MONOMER or MetaCyc_GJ8S_702_MONOMER or MetaCyc_GJ8S_704_MONOMER

552. MNXR20651_i, EC 2.7.4.1
   ATP + long chain polyphosphate ⇌ long chain polyphosphate + ADP  (intracellular)
   Genes: MetaCyc_GJ8S_703_MONOMER

553. MNXR63988_i, EC 1.17.4.-
   H2O + dGDP + an oxidized NrdH glutaredoxin-like protein ⇌ GDP(2-) + a reduced NrdH glutaredoxin-like protein  (intracellular)

554. MNXR62119_i, EC 1.17.4.-
   CDP + an oxidized NrdH glutaredoxin-like protein ⇌ H2O + dCDP + a reduced NrdH glutaredoxin-like protein  (intracellular)

555. MNXR63986_i, EC 1.17.4.-
   UDP + a reduced NrdH glutaredoxin-like protein ⇌ H2O + dUDP + an oxidized NrdH glutaredoxin-like protein  (intracellular)

556. MNXR63987_i, EC 1.17.4.-
   H2O + dADP + an oxidized NrdH glutaredoxin-like protein ⇌ ADP + a reduced NrdH glutaredoxin-like protein  (intracellular)

557. MNXR62052_i, EC 2.4.2.6
   a 2-deoxy-D-ribosyl-base + nucleobase ⇌ a 2-deoxy-D-ribosyl-base + nucleobase  (intracellular)
   Genes: MetaCyc_GJ8S_416_MONOMER or MetaCyc_GJ8S_1361_MONOMER

558. Arylsulfate:phenol sulfotransferase, EC 2.8.2.22
   aryl sulfate + phenol ⇌ aryl sulfate + phenol  (intracellular)
   Genes: MetaCyc_GJ8S_405_MONOMER or MetaCyc_GJ8S_2143_MONOMER

559. MNXR19827_i, EC 3.4.11.-, 3.4.11.2, 3.4.21.-
   polypeptide ⇌ 2 polypeptide  (intracellular)
   Genes: MetaCyc_GJ8S_998_MONOMER